Purine catabolism in Bifidobacterium animalis lactis Bl-04, ATCC SD5219
Subsystem of AGORA 1.03 Bifidobacterium animalis lactis Bl-04, ATCC SD5219, a genome-scale metabolic model of Bifidobacterium animalis lactis Bl-04, ATCC SD5219. It holds 5 reactions and 9 genes.

- 5-amino-1-(5-phospho-D-ribosyl)imidazole-4-carboxylate + proton → 5-amino-1-(5-phospho-D-ribosyl)imidazole + carbon dioxide in the cytosol. 5aizc decarboxylase, encoded by 580050.13.peg.605 or 580050.13.peg.604.
- Adenosine + Water + proton → Inosine + Ammonium in the cytosol. Adenosine Deaminase (EC 3.5.4.4), encoded by 580050.13.peg.965.
- Adenosine + Water → Adenine + D-ribose in the cytosol. adenosine hydrolase (EC 3.2.2.1, 3.2.2.7, 3.2.2.8), encoded by 580050.13.peg.1254 or 580050.13.peg.1443 or 580050.13.peg.1502.
- Water + IMP → Inosine + hydrogenphosphate in the cytosol. 5-Nucleotidase (IMP) (EC 3.1.3.5, 3.1.3.99), encoded by 580050.13.peg.476.
- 5-Phospho-alpha-D-ribose 1-diphosphate + Xanthine → Diphosphate + Xanthosine 5-phosphate in the cytosol. xanthine phosphoribosyltransferase (EC 2.4.2.22, 2.4.2.8), encoded by 580050.13.peg.506 or 580050.13.peg.952.